Fatty Acid Degradation in Lactobacillus vaccinostercus DSM 20634
Subsystem of EMBL GEMs Lactobacillus vaccinostercus DSM 20634, a genome-scale metabolic model of Lactobacillus vaccinostercus DSM 20634. It holds 3 reactions and 2 genes.
The model file names no subsystems; reactions are grouped by the subsystem or pathway that their identifiers have in BiGG, VMH, KEGG or MetaCyc, so a group may be only a fragment of its pathway.

reaction | equation | compartment | EC | gene rule | PMID
ACOAD1: Acyl-CoA dehydrogenase (butanoyl-CoA) | Crotonoyl-CoA + H+ + NADH → Butanoyl-CoA + NAD+ | cytosol | 1.3.99.2 | WP_057781145.1 | -
ACOAD2: Acyl-CoA dehydrogenase (hexanoyl-CoA) | H+ + Trans-Hex-2-enoyl-CoA + NADH → Hexanoyl-CoA (n-C6:0CoA) + NAD+ | cytosol | 1.3.1.44 | WP_057781145.1 | -
FACOAL140: Fatty acid  CoA ligase  tetradecanoate | ATP + CoA + Tetradecanoate (n-C14:0) → AMP + Diphosphate + Tetradecanoyl-CoA (n-C14:0CoA) | cytosol | - | WP_057777067.1 | -